One subsystem of AGORA2 Staphylococcus aureus M1068, a genome-scale metabolic model of Staphylococcus aureus M1068, version 2.01: 3 reactions and 4 genes.

1. prephenate dehydrogenase, EC 1.3.1.12
   NAD+ + Prephenate => 3-(4-hydroxyphenyl)pyruvate + CO2 + NADH  (cytosol)
   Genes: 1169263.3.1237_15.peg

2. Tyrosine Transaminase, EC 2.6.1.1, 2.6.1.5, 2.6.1.57, 2.6.1.9
   2-Oxoglutarate + L-tyrosine <=> 3-(4-hydroxyphenyl)pyruvate + L-glutamate  (cytosol)
   Genes: 1169263.3.1868_21.peg or 1169263.3.643_17.peg

3. PrephenateNADP+ oxidoreductase(decarboxylating), EC 1.3.1.13
   NADP+ + Prephenate => 3-(4-hydroxyphenyl)pyruvate + CO2 + NADPH  (cytosol)
   Genes: WW1_RS10270

Genes: 1169263.3.1237_15.peg, WW1_RS10270, 1169263.3.1868_21.peg, 1169263.3.643_17.peg

Subsystem: Tyrosine metabolism